Path2Models BMID000000141567: Reactions with no subsystem (part 7 of 10)
Organism: Burkholderia xenovorans (strain LB400)
1062 reactions and 1345 genes.

621. MNXR22914_i, EC 1.1.1.1
   H(+) + NADH(2-) + 3-methylthiopropanal <-> 3-methylthiopropanol + NAD(+)  (intracellular)
   Genes: MetaCyc_GJII_7738_MONOMER or MetaCyc_GJII_5354_MONOMER or MetaCyc_GJII_6220_MONOMER or MetaCyc_GJII_6594_MONOMER or MetaCyc_GJII_7345_MONOMER or MetaCyc_GJII_1602_MONOMER or MetaCyc_GJII_2345_MONOMER or MetaCyc_GJII_8181_MONOMER or MetaCyc_GJII_8918_MONOMER or MetaCyc_GJII_9007_MONOMER or MetaCyc_GJII_5126_MONOMER or MetaCyc_GJII_5287_MONOMER or MetaCyc_GJII_6585_MONOMER or MetaCyc_GJII_2661_MONOMER or MetaCyc_GJII_2798_MONOMER or MetaCyc_GJII_3836_MONOMER

622. MNXR6821_i, EC 1.1.1.11
   H(+) + NADH(2-) + D-xylulose <-> D-arabinitol + NAD(+)  (intracellular)
   Genes: MetaCyc_GJII_3819_MONOMER

623. MNXR62610_i, EC 1.1.1.35
   H(+) + NADH(2-) + 3-oxodecanoyl-CoA <-> (S)-3-hydroxydecanoyl-CoA + NAD(+)  (intracellular)
   Genes: MetaCyc_GJII_7931_MONOMER or MetaCyc_GJII_7934_MONOMER or MetaCyc_GJII_7985_MONOMER or MetaCyc_GJII_8250_MONOMER or MetaCyc_GJII_8541_MONOMER or MetaCyc_GJII_8575_MONOMER or MetaCyc_GJII_8684_MONOMER or MetaCyc_GJII_4693_MONOMER or MetaCyc_GJII_7275_MONOMER or MetaCyc_GJII_431_MONOMER or MetaCyc_GJII_1291_MONOMER or MetaCyc_GJII_2258_MONOMER or MetaCyc_GJII_3145_MONOMER or MetaCyc_GJII_3787_MONOMER

624. MNXR62629_i, EC 1.1.1.35
   H(+) + NADH(2-) + 3-oxohexanoyl-CoA <-> (S)-3-hydroxyhexanoyl-CoA + NAD(+)  (intracellular)
   Genes: MetaCyc_GJII_7931_MONOMER or MetaCyc_GJII_7934_MONOMER or MetaCyc_GJII_7985_MONOMER or MetaCyc_GJII_8250_MONOMER or MetaCyc_GJII_8541_MONOMER or MetaCyc_GJII_8575_MONOMER or MetaCyc_GJII_8684_MONOMER or MetaCyc_GJII_4693_MONOMER or MetaCyc_GJII_7275_MONOMER or MetaCyc_GJII_431_MONOMER or MetaCyc_GJII_1291_MONOMER or MetaCyc_GJII_2258_MONOMER or MetaCyc_GJII_3145_MONOMER or MetaCyc_GJII_3787_MONOMER

625. MNXR21331_i, EC 1.1.1.35
   H(+) + NADH(2-) + 4-hydroxybenzoyl-acetyl-CoA <-> 3-(4-hydroxyphenyl)-3-hydroxy-propionyl-CoA + NAD(+)  (intracellular)
   Genes: MetaCyc_GJII_7931_MONOMER or MetaCyc_GJII_7934_MONOMER or MetaCyc_GJII_7985_MONOMER or MetaCyc_GJII_8250_MONOMER or MetaCyc_GJII_8541_MONOMER or MetaCyc_GJII_8575_MONOMER or MetaCyc_GJII_8684_MONOMER or MetaCyc_GJII_4693_MONOMER or MetaCyc_GJII_7275_MONOMER or MetaCyc_GJII_431_MONOMER or MetaCyc_GJII_1291_MONOMER or MetaCyc_GJII_2258_MONOMER or MetaCyc_GJII_3145_MONOMER or MetaCyc_GJII_3787_MONOMER

626. MNXR21330_i, EC 4.2.1.17
   H2O + 4-coumaroyl-CoA <-> 3-(4-hydroxyphenyl)-3-hydroxy-propionyl-CoA  (intracellular)
   Genes: MetaCyc_GJII_7941_MONOMER or MetaCyc_GJII_7975_MONOMER or MetaCyc_GJII_8439_MONOMER or MetaCyc_GJII_8576_MONOMER or MetaCyc_GJII_5740_MONOMER or MetaCyc_GJII_5747_MONOMER or MetaCyc_GJII_5755_MONOMER or MetaCyc_GJII_1741_MONOMER or MetaCyc_GJII_2455_MONOMER or MetaCyc_GJII_7903_MONOMER or MetaCyc_GJII_7904_MONOMER or MetaCyc_GJII_7921_MONOMER or MetaCyc_GJII_7923_MONOMER or MetaCyc_GJII_7932_MONOMER or MetaCyc_GJII_7976_MONOMER or MetaCyc_GJII_7984_MONOMER or MetaCyc_GJII_8169_MONOMER or MetaCyc_GJII_8220_MONOMER or MetaCyc_GJII_8221_MONOMER or MetaCyc_GJII_8257_MONOMER or MetaCyc_GJII_8297_MONOMER or MetaCyc_GJII_8427_MONOMER or MetaCyc_GJII_8488_MONOMER or MetaCyc_GJII_8508_MONOMER or MetaCyc_GJII_8521_MONOMER or MetaCyc_GJII_8542_MONOMER or MetaCyc_GJII_8545_MONOMER or MetaCyc_GJII_8687_MONOMER or MetaCyc_GJII_4828_MONOMER or MetaCyc_GJII_4902_MONOMER or MetaCyc_GJII_5110_MONOMER or MetaCyc_GJII_6500_MONOMER or MetaCyc_GJII_6562_MONOMER or MetaCyc_GJII_6563_MONOMER or MetaCyc_GJII_6644_MONOMER or MetaCyc_GJII_6689_MONOMER or MetaCyc_GJII_7372_MONOMER or MetaCyc_GJII_234_MONOMER or MetaCyc_GJII_433_MONOMER or MetaCyc_GJII_573_MONOMER or MetaCyc_GJII_899_MONOMER or MetaCyc_GJII_900_MONOMER or MetaCyc_GJII_1290_MONOMER or MetaCyc_GJII_1718_MONOMER or MetaCyc_GJII_1734_MONOMER or MetaCyc_GJII_2031_MONOMER or MetaCyc_GJII_3113_MONOMER or MetaCyc_GJII_3552_MONOMER or MetaCyc_GJII_4085_MONOMER or MetaCyc_GJII_4088_MONOMER

627. MNXR22345_i, EC 1.1.1.35
   H(+) + NADH(2-) + 3-[(3aS,4S,5R,7aS)-5-hydroxy-7a-methyl-1-oxo-octahydro-1H-inden-4-yl]-3-oxopropanoyl-CoA <-> NAD(+) + 3-[(3aS,4S,5R,7aS)-5-hydroxy-7a-methyl-1-oxo-octahydro-1H-inden-4-yl]-3-hydroxypropanoyl-CoA  (intracellular)
   Genes: MetaCyc_GJII_7931_MONOMER or MetaCyc_GJII_7934_MONOMER or MetaCyc_GJII_7985_MONOMER or MetaCyc_GJII_8250_MONOMER or MetaCyc_GJII_8541_MONOMER or MetaCyc_GJII_8575_MONOMER or MetaCyc_GJII_8684_MONOMER or MetaCyc_GJII_4693_MONOMER or MetaCyc_GJII_7275_MONOMER or MetaCyc_GJII_431_MONOMER or MetaCyc_GJII_1291_MONOMER or MetaCyc_GJII_2258_MONOMER or MetaCyc_GJII_3145_MONOMER or MetaCyc_GJII_3787_MONOMER

628. MNXR22344_i, EC 4.2.1.-
   H2O + (2E)-3-[(3aS,4S,5R,7aS)-5-hydroxy-7a-methyl-1-oxo-octahydro-1H-inden-4-yl]prop-2-enoyl-CoA <-> 3-[(3aS,4S,5R,7aS)-5-hydroxy-7a-methyl-1-oxo-octahydro-1H-inden-4-yl]-3-hydroxypropanoyl-CoA  (intracellular)

629. MNXR22324_i, EC 1.1.1.35
   H(+) + NADH(2-) + 3,22-dioxochol-4-en-24-oyl-CoA <-> NAD(+) + 22-hydroxy-3-oxochol-4-en-24-oyl-CoA  (intracellular)
   Genes: MetaCyc_GJII_7931_MONOMER or MetaCyc_GJII_7934_MONOMER or MetaCyc_GJII_7985_MONOMER or MetaCyc_GJII_8250_MONOMER or MetaCyc_GJII_8541_MONOMER or MetaCyc_GJII_8575_MONOMER or MetaCyc_GJII_8684_MONOMER or MetaCyc_GJII_4693_MONOMER or MetaCyc_GJII_7275_MONOMER or MetaCyc_GJII_431_MONOMER or MetaCyc_GJII_1291_MONOMER or MetaCyc_GJII_2258_MONOMER or MetaCyc_GJII_3145_MONOMER or MetaCyc_GJII_3787_MONOMER

630. MNXR61444_i, EC 1.1.1.211, 1.1.1.35
   H(+) + NADH(2-) + 3-oxo-fatty acyl-CoA(4-) <-> a (3S)-3-hydroxyacyl-CoA + NAD(+)  (intracellular)
   Genes: MetaCyc_GJII_7931_MONOMER or MetaCyc_GJII_7934_MONOMER or MetaCyc_GJII_7985_MONOMER or MetaCyc_GJII_8250_MONOMER or MetaCyc_GJII_8541_MONOMER or MetaCyc_GJII_8575_MONOMER or MetaCyc_GJII_8684_MONOMER or MetaCyc_GJII_4693_MONOMER or MetaCyc_GJII_7275_MONOMER or MetaCyc_GJII_431_MONOMER or MetaCyc_GJII_1291_MONOMER or MetaCyc_GJII_2258_MONOMER or MetaCyc_GJII_3145_MONOMER or MetaCyc_GJII_3787_MONOMER

631. MNXR20333_i, EC 4.2.1.17, 4.2.1.74
   H2O + a trans-2-enoyl-CoA <-> a (3S)-3-hydroxyacyl-CoA  (intracellular)
   Genes: MetaCyc_GJII_7941_MONOMER or MetaCyc_GJII_7975_MONOMER or MetaCyc_GJII_8439_MONOMER or MetaCyc_GJII_8576_MONOMER or MetaCyc_GJII_5740_MONOMER or MetaCyc_GJII_5747_MONOMER or MetaCyc_GJII_5755_MONOMER or MetaCyc_GJII_1741_MONOMER or MetaCyc_GJII_2455_MONOMER or MetaCyc_GJII_7903_MONOMER or MetaCyc_GJII_7904_MONOMER or MetaCyc_GJII_7921_MONOMER or MetaCyc_GJII_7923_MONOMER or MetaCyc_GJII_7932_MONOMER or MetaCyc_GJII_7976_MONOMER or MetaCyc_GJII_7984_MONOMER or MetaCyc_GJII_8169_MONOMER or MetaCyc_GJII_8220_MONOMER or MetaCyc_GJII_8221_MONOMER or MetaCyc_GJII_8257_MONOMER or MetaCyc_GJII_8297_MONOMER or MetaCyc_GJII_8427_MONOMER or MetaCyc_GJII_8488_MONOMER or MetaCyc_GJII_8508_MONOMER or MetaCyc_GJII_8521_MONOMER or MetaCyc_GJII_8542_MONOMER or MetaCyc_GJII_8545_MONOMER or MetaCyc_GJII_8687_MONOMER or MetaCyc_GJII_4828_MONOMER or MetaCyc_GJII_4902_MONOMER or MetaCyc_GJII_5110_MONOMER or MetaCyc_GJII_6500_MONOMER or MetaCyc_GJII_6562_MONOMER or MetaCyc_GJII_6563_MONOMER or MetaCyc_GJII_6644_MONOMER or MetaCyc_GJII_6689_MONOMER or MetaCyc_GJII_7372_MONOMER or MetaCyc_GJII_234_MONOMER or MetaCyc_GJII_433_MONOMER or MetaCyc_GJII_573_MONOMER or MetaCyc_GJII_899_MONOMER or MetaCyc_GJII_900_MONOMER or MetaCyc_GJII_1290_MONOMER or MetaCyc_GJII_1718_MONOMER or MetaCyc_GJII_1734_MONOMER or MetaCyc_GJII_2031_MONOMER or MetaCyc_GJII_3113_MONOMER or MetaCyc_GJII_3552_MONOMER or MetaCyc_GJII_4085_MONOMER or MetaCyc_GJII_4088_MONOMER

632. MNXR20609_i, EC 5.1.2.3
   a (3R)-3-hydroxyacyl-CoA <-> a (3S)-3-hydroxyacyl-CoA  (intracellular)
   Genes: MetaCyc_GJII_7934_MONOMER

633. MNXR22320_i, EC 1.1.1.35
   H(+) + NADH(2-) + 3,24-dioxocholest-4-en-26-oyl-CoA <-> NAD(+) + 24-hydroxy-3-oxocholest-4-en-26-oyl-CoA  (intracellular)
   Genes: MetaCyc_GJII_7931_MONOMER or MetaCyc_GJII_7934_MONOMER or MetaCyc_GJII_7985_MONOMER or MetaCyc_GJII_8250_MONOMER or MetaCyc_GJII_8541_MONOMER or MetaCyc_GJII_8575_MONOMER or MetaCyc_GJII_8684_MONOMER or MetaCyc_GJII_4693_MONOMER or MetaCyc_GJII_7275_MONOMER or MetaCyc_GJII_431_MONOMER or MetaCyc_GJII_1291_MONOMER or MetaCyc_GJII_2258_MONOMER or MetaCyc_GJII_3145_MONOMER or MetaCyc_GJII_3787_MONOMER

634. MNXR21503_i
   H(+) + NADH(2-) + 3-dehydrocholate <-> isocholate + NAD(+)  (intracellular)

635. MNXR61443_i, EC 1.1.1.178
   H(+) + NADH(2-) + 2-methylacetoacetyl-CoA(4-) <-> 2-methyl-3-hydroxybutyryl-CoA + NAD(+)  (intracellular)
   Genes: MetaCyc_GJII_7942_MONOMER

636. MNXR64201_i, EC 4.2.1.17
   H2O + 2-methylbut-2-enoyl-CoA <-> 2-methyl-3-hydroxybutyryl-CoA  (intracellular)
   Genes: MetaCyc_GJII_7941_MONOMER or MetaCyc_GJII_7975_MONOMER or MetaCyc_GJII_8439_MONOMER or MetaCyc_GJII_8576_MONOMER or MetaCyc_GJII_5740_MONOMER or MetaCyc_GJII_5747_MONOMER or MetaCyc_GJII_5755_MONOMER or MetaCyc_GJII_1741_MONOMER or MetaCyc_GJII_2455_MONOMER or MetaCyc_GJII_7903_MONOMER or MetaCyc_GJII_7904_MONOMER or MetaCyc_GJII_7921_MONOMER or MetaCyc_GJII_7923_MONOMER or MetaCyc_GJII_7932_MONOMER or MetaCyc_GJII_7976_MONOMER or MetaCyc_GJII_7984_MONOMER or MetaCyc_GJII_8169_MONOMER or MetaCyc_GJII_8220_MONOMER or MetaCyc_GJII_8221_MONOMER or MetaCyc_GJII_8257_MONOMER or MetaCyc_GJII_8297_MONOMER or MetaCyc_GJII_8427_MONOMER or MetaCyc_GJII_8488_MONOMER or MetaCyc_GJII_8508_MONOMER or MetaCyc_GJII_8521_MONOMER or MetaCyc_GJII_8542_MONOMER or MetaCyc_GJII_8545_MONOMER or MetaCyc_GJII_8687_MONOMER or MetaCyc_GJII_4828_MONOMER or MetaCyc_GJII_4902_MONOMER or MetaCyc_GJII_5110_MONOMER or MetaCyc_GJII_6500_MONOMER or MetaCyc_GJII_6562_MONOMER or MetaCyc_GJII_6563_MONOMER or MetaCyc_GJII_6644_MONOMER or MetaCyc_GJII_6689_MONOMER or MetaCyc_GJII_7372_MONOMER or MetaCyc_GJII_234_MONOMER or MetaCyc_GJII_433_MONOMER or MetaCyc_GJII_573_MONOMER or MetaCyc_GJII_899_MONOMER or MetaCyc_GJII_900_MONOMER or MetaCyc_GJII_1290_MONOMER or MetaCyc_GJII_1718_MONOMER or MetaCyc_GJII_1734_MONOMER or MetaCyc_GJII_2031_MONOMER or MetaCyc_GJII_3113_MONOMER or MetaCyc_GJII_3552_MONOMER or MetaCyc_GJII_4085_MONOMER or MetaCyc_GJII_4088_MONOMER

637. MNXR62826_i, EC 1.14.13.-
   H2O + NAD(+) + 2,2',3,3'-tetrahydroxybiphenyl <-> H(+) + NADH(2-) + biphenyl-2,2',3-triol + dioxygen  (intracellular)

638. MNXR62815_i, EC 1.14.13.44
   H2O + biphenyl-2,2',3-triol + NAD(+) <-> H(+) + NADH(2-) + dioxygen + biphenyl-2,2'-diol  (intracellular)

639. RXN0-7024
   (-)-ureidoglycolate + NAD(+) <-> oxalurate + NADH(2-) + H(+)  (intracellular)

640. MNXR26379_i, EC 1.17.1.4
   2 H(+) + NADH(2-) + urate <-> 9H-xanthine + H2O + NAD(+)  (intracellular)
   Genes: MetaCyc_GJII_8877_MONOMER or MetaCyc_GJII_5111_MONOMER or MetaCyc_GJII_5418_MONOMER or MetaCyc_GJII_6331_MONOMER or MetaCyc_GJII_6598_MONOMER or MetaCyc_GJII_7577_MONOMER or MetaCyc_GJII_113_MONOMER or MetaCyc_GJII_584_MONOMER or MetaCyc_GJII_585_MONOMER or MetaCyc_GJII_2459_MONOMER or MetaCyc_GJII_3595_MONOMER or MetaCyc_GJII_3596_MONOMER

641. MNXR20241_i, EC 1.2.1.-
   2 H(+) + NADH(2-) + terephthalate(2-) <-> 4-carboxybenzaldehyde + H2O + NAD(+)  (intracellular)

642. MNXR20231_i, EC 1.1.1.-
   H(+) + NADH(2-) + 4-carboxybenzaldehyde <-> 4-carboxybenzyl alcohol + NAD(+)  (intracellular)

643. MNXR24794_i, EC 1.14.99.-
   H(+) + NADH(2-) + p-toluate + dioxygen <-> 4-carboxybenzyl alcohol + H2O + NAD(+)  (intracellular)

644. MNXR22092_i, EC 1.18.1.3
   H(+) + a reduced 2[4Fe-4s] ferredoxin + NAD(+) <-> NADH(2-) + an oxidized 2[4Fe-4s] ferredoxin  (intracellular)
   Genes: MetaCyc_GJII_8233_MONOMER or MetaCyc_GJII_8845_MONOMER or MetaCyc_GJII_6738_MONOMER or MetaCyc_GJII_7466_MONOMER or MetaCyc_GJII_880_MONOMER

645. MNXR20352_i, EC 1.18.1.3
   H(+) + 2 a reduced [2Fe-2S] ferredoxin + NAD(+) <-> NADH(2-) + 2 an oxidized [2Fe-2S] ferredoxin  (intracellular)
   Genes: MetaCyc_GJII_8233_MONOMER or MetaCyc_GJII_8845_MONOMER or MetaCyc_GJII_6738_MONOMER or MetaCyc_GJII_7466_MONOMER or MetaCyc_GJII_880_MONOMER

646. MNXR20900_i, EC 1.14.12.13
   H(+) + NADH(2-) + 2-bromobenzoate + dioxygen <-> CO(2) + catechol + NAD(+) + bromide  (intracellular)
   Genes: MetaCyc_GJII_3433_MONOMER or MetaCyc_GJII_3434_MONOMER

647. MNXR20899_i, EC 1.14.12.13
   H(+) + NADH(2-) + dioxygen + 2-fluorobenzoate <-> CO(2) + catechol + NAD(+) + fluoride  (intracellular)
   Genes: MetaCyc_GJII_3433_MONOMER or MetaCyc_GJII_3434_MONOMER

648. MNXR63176_i, EC 1.14.12.13
   H(+) + NADH(2-) + dioxygen + 2-halobenzoate <-> CO(2) + catechol + halide + NAD(+)  (intracellular)
   Genes: MetaCyc_GJII_3433_MONOMER or MetaCyc_GJII_3434_MONOMER

649. MNXR61477_i, EC 3.8.1.10, 3.8.1.2
   H2O + an (S)-2-haloacid <-> (R)-2-hydroxyacid + halide  (intracellular)
   Genes: MetaCyc_GJII_2879_MONOMER

650. MNXR20901_i, EC 1.14.12.13
   H(+) + NADH(2-) + 2-iodobenzoate + dioxygen <-> CO(2) + iodide + catechol + NAD(+)  (intracellular)

651. RXN-13824
   precorrin-6B + S-adenosyl-L-methionine <-> precorrin-7: C44H52N4O14 + S-adenosyl-L-homocysteine + CO(2) + 3 H(+)  (intracellular)
   Genes: MetaCyc_GJII_6405_MONOMER

652. MNXR4115_i, EC 2.1.1.130
   H(+) + precorrin-3A(7-) + S-adenosyl-L-homocysteine <-> S-adenosyl-L-methionine + precorrin-2(7-)  (intracellular)
   Genes: MetaCyc_GJII_6402_MONOMER or MetaCyc_GJII_6408_MONOMER

653. RXN-13826
   precorrin-7: C44H52N4O14 + S-adenosyl-L-methionine <-> precorrin-8X(7-) + S-adenosyl-L-homocysteine + 2 H(+)  (intracellular)
   Genes: MetaCyc_GJII_6405_MONOMER

654. MNXR49698_i, EC 2.1.1.-
   S-adenosyl-L-homocysteine + a methylated methyl acceptor <-> S-adenosyl-L-methionine + a demethylated methyl acceptor  (intracellular)

655. S-adenosyl-L-methionine:tRNA 5-methylaminomethyl-2-thiouridine methyltransferase (MNXR59168_i), EC 2.1.1.61
   H(+) + S-adenosyl-L-homocysteine + tRNA containing 5-methylaminomethyl-2-thiouridylate <-> S-adenosyl-L-methionine + a tRNA containing 5-aminomethyl-2-thiouridine  (intracellular)
   Genes: MetaCyc_GJII_4566_MONOMER or MetaCyc_GJII_458_MONOMER

656. MNXR55114_i, EC 2.4.2.-
   H(+) + 5-phosphoribosyl diphosphate + 4-aminobenzoate <-> diphosphate(3-) + CO(2) + 4-(β-D-ribofuranosyl)aminobenzene-5'-phosphate  (intracellular)
   Genes: MetaCyc_GJII_5214_MONOMER

657. MNXR24112_i, EC 1.2.4.1
   H(+) + pyruvate + a [pyruvate dehydrogenase E2 protein] N6-lipoyl-L-lysine <-> CO(2) + a [pyruvate dehydrogenase E2 protein] N6-S-acetyldihydrolipoyl-L-lysine  (intracellular)
   Genes: MetaCyc_GJII_5270_MONOMER or MetaCyc_GJII_8509_MONOMER or MetaCyc_GJII_8510_MONOMER or MetaCyc_GJII_8715_MONOMER or MetaCyc_GJII_7337_MONOMER or MetaCyc_GJII_7338_MONOMER or MetaCyc_GJII_2992_MONOMER or MetaCyc_GJII_4599_MONOMER

658. MNXR62612_i
   Thiamine diphosphate + a [pyruvate dehydrogenase E2 protein] N6-S-acetyldihydrolipoyl-L-lysine <-> a [pyruvate dehydrogenase E2 protein] N6-lipoyl-L-lysine + 2-Hydroxyethyl-ThPP  (intracellular)
   Genes: MetaCyc_GJII_5270_MONOMER or MetaCyc_GJII_8509_MONOMER or MetaCyc_GJII_8510_MONOMER or MetaCyc_GJII_8715_MONOMER or MetaCyc_GJII_7337_MONOMER or MetaCyc_GJII_7338_MONOMER or MetaCyc_GJII_2992_MONOMER or MetaCyc_GJII_4599_MONOMER

659. MNXR24110_i, EC 1.8.1.4
   H(+) + NADH(2-) + a [pyruvate dehydrogenase E2 protein] N6-lipoyl-L-lysine <-> a [pyruvate dehydrogenase E2 protein] N6-dihydrolipoyl-L-lysine + NAD(+)  (intracellular)
   Genes: MetaCyc_GJII_5270_MONOMER or MetaCyc_GJII_8506_MONOMER or MetaCyc_GJII_7069_MONOMER or MetaCyc_GJII_1672_MONOMER or MetaCyc_GJII_2990_MONOMER

660. MNXR24111_i, EC 2.3.1.12
   CoA + a [pyruvate dehydrogenase E2 protein] N6-S-acetyldihydrolipoyl-L-lysine <-> a [pyruvate dehydrogenase E2 protein] N6-dihydrolipoyl-L-lysine + acetyl-CoA(4-)  (intracellular)
   Genes: MetaCyc_GJII_5270_MONOMER or MetaCyc_GJII_8507_MONOMER or MetaCyc_GJII_7336_MONOMER or MetaCyc_GJII_2991_MONOMER

661. MNXR1597_i, EC 2.3.1.57, 2.6.1.29
   H(+) + CoA + N(1)-acetylsperminium(3+) <-> acetyl-CoA(4-) + spermine(4+)  (intracellular)
   Genes: MetaCyc_GJII_4594_MONOMER

662. MNXR4886_i, EC 2.3.1.57
   H(+) + CoA + N(1)-acetylspermidine <-> spermidine(3+) + acetyl-CoA(4-)  (intracellular)
   Genes: MetaCyc_GJII_4594_MONOMER

663. MNXR20296_i, EC 2.3.1.57
   H(+) + CoA + Aliphatic-N-Acetyl-Diamines <-> an aliphatic α,ω-diamine + acetyl-CoA(4-)  (intracellular)
   Genes: MetaCyc_GJII_4594_MONOMER

664. MNXR20687_i
   acetoacetate + L-3-aminobutanoyl-CoA(3-) <-> acetyl-CoA(4-) + (5S)-5-amino-3-oxohexanoic acid zwitterion  (intracellular)
   Genes: MetaCyc_GJII_8574_MONOMER

665. MNXR61847_i, EC 2.8.3.8
   acetate + a 2,3,4-saturated fatty acyl CoA <-> acetyl-CoA(4-) + fatty acid anion  (intracellular)
   Genes: MetaCyc_GJII_8227_MONOMER or MetaCyc_GJII_7007_MONOMER or MetaCyc_GJII_3170_MONOMER

666. N-Acyl-D-glutamate amidohydrolase (MNXR7064_i), EC 3.5.1.82
   H2O + N-acyl-D-glutamates(2-) <-> D-glutamate + fatty acid anion  (intracellular)
   Genes: MetaCyc_GJII_410_MONOMER

667. RXN-13871
   3-amino-4-hydroxybenzaldehyde + acetyl-CoA(4-) <-> 3-acetylamino-4-hydroxybenzaldehyde: C9H9NO3 + CoA  (intracellular)
   Genes: MetaCyc_GJII_5817_MONOMER

668. RXN-13870
   3-amino-4-hydroxybenzoate: C7H6NO3 + acetyl-CoA(4-) <-> 3-acetylamino-4-hydroxybenzoate: C9H8NO4 + CoA  (intracellular)
   Genes: MetaCyc_GJII_5817_MONOMER

669. MNXR61888_i, EC 2.3.1.5
   aromatic amine + acetyl-CoA(4-) <-> CoA + N-phenylacetamide  (intracellular)
   Genes: MetaCyc_GJII_5817_MONOMER

670. (E)-Glutaconate CoA-transferase (MNXR8462_i), EC 2.8.3.12
   acetate + trans-glutaconyl-CoA <-> acetyl-CoA(4-) + (E)-glutaconate(2-)  (intracellular)
   Genes: MetaCyc_GJII_8693_MONOMER or MetaCyc_GJII_5753_MONOMER or MetaCyc_GJII_5754_MONOMER

671. MNXR58194_i, EC 2.8.3.12
   3 H(+) + acetate + 2-Hydroxyglutaryl-CoA <-> 4 H(+) + acetyl-CoA(4-) + (R)-2-hydroxyglutarate  (intracellular)
   Genes: MetaCyc_GJII_8693_MONOMER or MetaCyc_GJII_5753_MONOMER or MetaCyc_GJII_5754_MONOMER

672. MNXR55828_i, EC 2.3.1.12
   (R)-dihydrolipoamide + acetyl-CoA(4-) <-> CoA + S-acetyldihydrolipoamide  (intracellular)
   Genes: MetaCyc_GJII_8507_MONOMER or MetaCyc_GJII_7336_MONOMER or MetaCyc_GJII_2991_MONOMER

673. MNXR63156_i, EC 1.2.1.10
   H(+) + NADH(2-) + isobutyryl-CoA <-> CoA + isobutyraldehyde + NAD(+)  (intracellular)
   Genes: MetaCyc_GJII_8840_MONOMER or MetaCyc_GJII_5318_MONOMER or MetaCyc_GJII_6950_MONOMER or MetaCyc_GJII_924_MONOMER or MetaCyc_GJII_3391_MONOMER

674. MNXR24082_i, EC 1.2.1.28
   H2O + NAD(+) + 3-chlorobenzaldehyde <-> 2 H(+) + NADH(2-) + 3-chlorobenzoate  (intracellular)
   Genes: MetaCyc_GJII_7956_MONOMER

675. MNXR22348_i
   NADH(2-) + H2O <-> (6S)-6beta-hydroxy-1,4,5,6-tetrahydronicotinamide adenine dinucleotide  (intracellular)

676. MNXR22349_i
   NADH(2-) + H2O <-> (6R)-6beta-hydroxy-1,4,5,6-tetrahydronicotinamide adenine dinucleotide  (intracellular)

677. MNXR61460_i, EC 1.2.1.27
   H(+) + NADH(2-) + bicarbonate + propanoyl-CoA <-> CoA + H2O + 2-methyl-3-oxopropanoate + NAD(+)  (intracellular)
   Genes: MetaCyc_GJII_7899_MONOMER or MetaCyc_GJII_5621_MONOMER or MetaCyc_GJII_6565_MONOMER or MetaCyc_GJII_895_MONOMER or MetaCyc_GJII_4551_MONOMER

678. MNXR62331_i, EC 1.2.1.27
   H(+) + NADH(2-) + bicarbonate + propanoyl-CoA <-> CoA + H2O + NAD(+) + (S)-methylmalonate semialdehyde  (intracellular)

679. RXN-14056
   (R)-methylmalonate-semialdehyde <-> (S)-methylmalonate semialdehyde  (intracellular)

680. MNXR37199_i, EC 1.1.1.18
   H(+) + NADH(2-) + 2D-2,3,5/4,6-pentahydroxycyclohexanone <-> myo-inositol + NAD(+)  (intracellular)
   Genes: MetaCyc_GJII_3205_MONOMER or MetaCyc_GJII_3206_MONOMER

681. MNXR63326_i
   H2O + 1D-myo-inositol (2) monophosphate <-> myo-inositol + phosphate  (intracellular)

682. MNXR37344_i, EC 3.1.3.25
   H2O + myo-inositol monophosphate <-> myo-inositol + phosphate  (intracellular)
   Genes: MetaCyc_GJII_2914_MONOMER

683. MNXR58022_i, EC 3.1.3.25
   H2O + 1D-myo-inositol 6-phosphate(2-) <-> myo-inositol + phosphate  (intracellular)

684. MNXR62244_i, EC 3.1.3.25
   myo-inositol + phosphate <-> 1D-myo-inositol (5)-monophosphate + H2O  (intracellular)

685. 4-(phosphonooxy)threonine:NAD oxidoreductase (MNXR16307_i), EC 1.1.1.262
   NADH(2-) + 3-ammonio-2-oxopropyl phosphate(1-) + CO(2) <-> 4-(phosphonooxy)-L-threonine + NAD(+)  (intracellular)
   Genes: MetaCyc_GJII_4887_MONOMER or MetaCyc_GJII_446_MONOMER

686. 3-methyl-2-oxobutanoate:NAD+ oxidoreductase (CoA-mehtylpropanoylating) (MNXR3956_i), EC 1.2.1.25
   CoA + 3-methyl-2-oxobutanoate + NAD(+) <-> NADH(2-) + CO(2) + isobutyryl-CoA  (intracellular)
   Genes: MetaCyc_GJII_8509_MONOMER

687. MNXR63219_i
   H(+) + a 2(R)-hydroperoxy fatty acid <-> CO(2) + H2O + fatty aldehyde  (intracellular)

688. MNXR64148_i, EC 1.2.1.-
   H2O + fatty aldehyde + NAD(+) <-> 2 H(+) + NADH(2-) + a straight chain 2,3,4-saturated fatty acid  (intracellular)
   Genes: MetaCyc_GJII_8366_MONOMER or MetaCyc_GJII_8816_MONOMER or MetaCyc_GJII_8926_MONOMER or MetaCyc_GJII_9008_MONOMER or MetaCyc_GJII_4919_MONOMER or MetaCyc_GJII_5495_MONOMER or MetaCyc_GJII_6159_MONOMER or MetaCyc_GJII_6233_MONOMER or MetaCyc_GJII_6251_MONOMER or MetaCyc_GJII_6676_MONOMER or MetaCyc_GJII_1072_MONOMER or MetaCyc_GJII_2704_MONOMER or MetaCyc_GJII_4394_MONOMER

689. MNXR64149_i, EC 6.2.1.-
   diphosphate(3-) + AMP + a straight chain 2,3,4-saturated fatty acyl CoA <-> CoA + ATP + a straight chain 2,3,4-saturated fatty acid  (intracellular)
   Genes: MetaCyc_GJII_5127_MONOMER or MetaCyc_GJII_5737_MONOMER or MetaCyc_GJII_5739_MONOMER or MetaCyc_GJII_6643_MONOMER or MetaCyc_GJII_7271_MONOMER or MetaCyc_GJII_2456_MONOMER or MetaCyc_GJII_3378_MONOMER or MetaCyc_GJII_3379_MONOMER

690. Dihydrolipoamide:NAD+ oxidoreductase (MNXR55548_i), EC 1.8.1.4
   H(+) + NADH(2-) + lipoamide <-> (R)-dihydrolipoamide + NAD(+)  (intracellular)
   Genes: MetaCyc_GJII_8506_MONOMER or MetaCyc_GJII_7069_MONOMER or MetaCyc_GJII_1672_MONOMER or MetaCyc_GJII_2990_MONOMER

691. MNXR22918_i, EC 1.8.1.4
   H(+) + NADH(2-) + an [apo BCAA dehydrogenase E2 protein] N6-lipoyl-L-lysine <-> an [apo BCAA dehydrogenase E2 protein] N6-dihydrolipoyl-L-lysine + NAD(+)  (intracellular)
   Genes: MetaCyc_GJII_8506_MONOMER or MetaCyc_GJII_7069_MONOMER or MetaCyc_GJII_1672_MONOMER or MetaCyc_GJII_2990_MONOMER

692. MNXR19382_i, EC 2.3.1.168
   isobutyryl-CoA + an [apo BCAA dehydrogenase E2 protein] N6-dihydrolipoyl-L-lysine <-> an [apo BCAA dehydrogenase E2 protein] N6-S-[2-methylpropanoyl]dihydrolipoyl-L-lysine + CoA  (intracellular)

693. MNXR61463_i, EC 1.2.4.4
   H(+) + 3-methyl-2-oxobutanoate + an [apo BCAA dehydrogenase E2 protein] N6-lipoyl-L-lysine <-> an [apo BCAA dehydrogenase E2 protein] N6-S-[2-methylpropanoyl]dihydrolipoyl-L-lysine + CO(2)  (intracellular)

694. MNXR55115_i, EC 3.5.1.6
   H(+) + H(+) + 3-ureido-isobutyrate + H2O <-> CO(2) + NH4(+) + (R)-3-aminoisobutyric acid zwitterion  (intracellular)
   Genes: MetaCyc_GJII_5081_MONOMER or MetaCyc_GJII_3108_MONOMER

695. MNXR20389_i, EC 1.4.4.2
   glycine + a [glycine-cleavage complex H protein] N6-lipoyl-L-lysine <-> a [glycine-cleavage complex H protein] N6-aminomethyldihydrolipoyl-L-lysine + CO(2)  (intracellular)
   Genes: MetaCyc_GJII_4512_MONOMER

696. MNXR20390_i, EC 2.1.2.10
   a [glycine-cleavage complex H protein] N6-aminomethyldihydrolipoyl-L-lysine + (6S)-5,6,7,8-tetrahydrofolate <-> a [glycine-cleavage complex H protein] N6-dihydrolipoyl-L-lysine + NH4(+) + (6R)-5,10-methylenetetrahydrofolate  (intracellular)
   Genes: MetaCyc_GJII_2267_MONOMER or MetaCyc_GJII_4510_MONOMER

697. MNXR23378_i, EC 1.8.1.4
   H(+) + NADH(2-) + a [glycine-cleavage complex H protein] N6-lipoyl-L-lysine <-> a [glycine-cleavage complex H protein] N6-dihydrolipoyl-L-lysine + NAD(+)  (intracellular)

698. MNXR22917_i, EC 1.8.1.4
   H(+) + NADH(2-) + a [2-oxoglutarate dehydrogenase E2 protein] N6-lipoyl-L-lysine <-> a [2-oxoglutarate dehydrogenase E2 protein] N6-dihydrolipoyl-L-lysine + NAD(+)  (intracellular)
   Genes: MetaCyc_GJII_8506_MONOMER or MetaCyc_GJII_7069_MONOMER or MetaCyc_GJII_1672_MONOMER or MetaCyc_GJII_2990_MONOMER

699. MNXR61473_i, EC 1.8.1.4
   H(+) + NADH(2-) + a [lipoyl-carrier protein] N6-lipoyl-L-lysine <-> a [lipoyl-carrier protein] N6-dihydrolipoyl-L-lysine + NAD(+)  (intracellular)
   Genes: MetaCyc_GJII_8506_MONOMER or MetaCyc_GJII_7069_MONOMER or MetaCyc_GJII_1672_MONOMER or MetaCyc_GJII_2990_MONOMER

700. R09093 (MNXR18591_i)
   (6R)-5,10-methylenetetrahydrofolate + H2O <-> formaldehyde + (6S)-5,6,7,8-tetrahydrofolate  (intracellular)

701. methanol:hydrogen-peroxide oxidoreductase (MNXR4427_i), EC 1.11.1.21, 1.11.1.6, 1.11.1.7
   2 H2O + formaldehyde <-> methanol + hydrogen peroxide  (intracellular)
   Genes: Bxe_A3458 or Bxe_A3986 or Bxe_B1215 or Bxe_B1668 or Bxe_A0772 or Bxe_B2416 or Bxe_B2417 or Bxe_B2418 or Bxe_B2418a

702. MNXR21002_i, EC 3.1.1.1
   H(+) + methanol + indole-3-acetate <-> methyl indole-3-acetate + H2O  (intracellular)
   Genes: MetaCyc_GJII_5447_MONOMER or MetaCyc_GJII_6803_MONOMER or MetaCyc_GJII_1591_MONOMER or MetaCyc_GJII_1740_MONOMER

703. MNXR62209_i, EC 3.1.1.1
   H2O + methyl (-)-jasmonate <-> H(+) + methanol + jasmonate  (intracellular)
   Genes: MetaCyc_GJII_5447_MONOMER or MetaCyc_GJII_6803_MONOMER or MetaCyc_GJII_1591_MONOMER or MetaCyc_GJII_1740_MONOMER

704. MNXR24752_i, EC 3.1.1.1
   H(+) + methanol + salicylate <-> methyl salicylate + H2O  (intracellular)
   Genes: MetaCyc_GJII_5447_MONOMER or MetaCyc_GJII_6803_MONOMER or MetaCyc_GJII_1591_MONOMER or MetaCyc_GJII_1740_MONOMER

705. R07641 (MNXR1067_i), EC 6.3.4.16, 6.3.5.5
   2 H(+) + carbamoyl phosphate(2-) + 2 ADP + phosphate <-> NH4(+) + 2 ATP + bicarbonate  (intracellular)
   Genes: MetaCyc_GJII_3283_MONOMER or MetaCyc_GJII_3284_MONOMER

706. MNXR24226_i
   H(+) + NH4(+) <-> NH4(+)  (intracellular)

707. MNXR7076_i, EC 4.1.1.68
   H(+) + (3E)-5-oxopent-3-ene-1,2,5-tricarboxylate <-> CO(2) + 2-oxohept-3-enedioate  (intracellular)
   Genes: MetaCyc_GJII_5615_MONOMER or MetaCyc_GJII_5616_MONOMER

708. MNXR15570_i, EC 5.3.3.-
   2-oxohept-3-enedioate <-> 2-oxohept-3-enedioate  (intracellular)
   Genes: MetaCyc_GJII_5378_MONOMER

709. MNXR64018_i, EC 2.3.1.41
   a cis-delta19-C38:1-[acp] + a malonyl-[acp] <-> a cis-delta21-3-oxo-C40:1-[acp] + CO(2) + holo-[acyl-carrier protein]  (intracellular)
   Genes: MetaCyc_GJII_3466_MONOMER or MetaCyc_GJII_3470_MONOMER or MetaCyc_GJII_3604_MONOMER or MetaCyc_GJII_3605_MONOMER or MetaCyc_GJII_3608_MONOMER or MetaCyc_GJII_4468_MONOMER or MetaCyc_GJII_4470_MONOMER

710. MNXR37880_i, EC 2.3.1.41
   CO(2) + a 3-oxo-hexanoyl-[acp] + holo-[acyl-carrier protein] <-> a butyryl-[acp] + a malonyl-[acp]  (intracellular)
   Genes: MetaCyc_GJII_3466_MONOMER or MetaCyc_GJII_3470_MONOMER or MetaCyc_GJII_3604_MONOMER or MetaCyc_GJII_3605_MONOMER or MetaCyc_GJII_3608_MONOMER or MetaCyc_GJII_4468_MONOMER or MetaCyc_GJII_4470_MONOMER

711. MNXR23862_i, EC 1.3.1.39
   H(+) + NADPH + a crotonyl-[acp] <-> NADP(+) + a butyryl-[acp]  (intracellular)
   Genes: MetaCyc_GJII_8504_MONOMER or MetaCyc_GJII_4855_MONOMER or MetaCyc_GJII_4899_MONOMER or MetaCyc_GJII_2257_MONOMER or MetaCyc_GJII_4077_MONOMER or MetaCyc_GJII_4524_MONOMER

712. MNXR62742_i, EC 1.1.1.100
   H(+) + NADPH + a 3-oxo-docosapentaenoyl [acp] <-> NADP(+) + 3R-hydroxy-docosapentaenoyl [acp]  (intracellular)
   Genes: MetaCyc_GJII_7950_MONOMER or MetaCyc_GJII_8243_MONOMER or MetaCyc_GJII_8245_MONOMER or MetaCyc_GJII_8270_MONOMER or MetaCyc_GJII_8293_MONOMER or MetaCyc_GJII_8434_MONOMER or MetaCyc_GJII_8504_MONOMER or MetaCyc_GJII_8553_MONOMER or MetaCyc_GJII_4855_MONOMER or MetaCyc_GJII_4899_MONOMER or MetaCyc_GJII_4909_MONOMER or MetaCyc_GJII_4943_MONOMER or MetaCyc_GJII_5325_MONOMER or MetaCyc_GJII_5487_MONOMER or MetaCyc_GJII_6126_MONOMER or MetaCyc_GJII_6623_MONOMER or MetaCyc_GJII_7297_MONOMER or MetaCyc_GJII_7385_MONOMER or MetaCyc_GJII_918_MONOMER or MetaCyc_GJII_1071_MONOMER or MetaCyc_GJII_1217_MONOMER or MetaCyc_GJII_1469_MONOMER or MetaCyc_GJII_1707_MONOMER or MetaCyc_GJII_1764_MONOMER or MetaCyc_GJII_1791_MONOMER or MetaCyc_GJII_2188_MONOMER or MetaCyc_GJII_2257_MONOMER or MetaCyc_GJII_2418_MONOMER or MetaCyc_GJII_3468_MONOMER or MetaCyc_GJII_3606_MONOMER or MetaCyc_GJII_4077_MONOMER or MetaCyc_GJII_4524_MONOMER